Pathway: Metabolic pathways - Burkholderia pseudomallei A79A (part 7 of 10)
KEGG pathway bpso01100
Organism: Burkholderia pseudomallei A79A (Prokaryotes > Bacteria > Betaproteobacteria > Burkholderia)
Projected from a reference pathway through KEGG orthologs, so not all of it need apply to this organism.

## Further reactions
8-Amino-7-(carboxyamino)nonanoate <=> Dethiobiotin. 8-Amino-7-(carboxyamino)nonanoate + ATP <=> Dethiobiotin + ADP + Orthophosphate (R12934, EC 6.3.3.3). Catalysed by dethiobiotin synthetase: bioD.
L-Histidine <=> Hercynine. L-Histidine + 3 S-Adenosyl-L-methionine + H+ <=> Hercynine + 3 S-Adenosyl-L-homocysteine (R01169, EC 2.1.1.44). Catalysed by L-histidine Nalpha-methyltransferase: egtD (X996_3898).
1D-myo-Inositol 3-phosphate <=> myo-Inositol. 1D-myo-Inositol 3-phosphate + H2O <=> myo-Inositol + Orthophosphate (R01187, EC 3.1.3.25). Catalysed by myo-inositol-1(or 4)-monophosphatase: X996_1916.
Glycerone <=> Glycerone phosphate. ATP + Glycerone <=> ADP + Glycerone phosphate (R01011, EC 2.7.1.29). Catalysed by triose/dihydroxyacetone kinase / FAD-AMP lyase (cyclizing): dak (X996_2322).
N4-Acetylaminobutanal <=> 4-Acetamidobutanoate. N4-Acetylaminobutanal + NAD+ + H2O <=> 4-Acetamidobutanoate + NADH + H+ (R05050, EC 1.2.1.3). Catalysed by aldehyde dehydrogenase (NAD+): X996_2257, X996_3181.
L-Tyrosine <=> 3,4-Dihydroxy-L-phenylalanine. L-Tyrosine + Oxygen <=> 3,4-Dihydroxy-L-phenylalanine + H2O (R00731, EC 1.14.18.1). Catalysed by tyrosinase: melO (X996_5813).
(S)-Malate <=> Pyruvate + CO2. (S)-Malate + NADP+ <=> Pyruvate + CO2 + NADPH + H+ (R00216, EC 1.1.1.40). Catalysed by malate dehydrogenase (oxaloacetate-decarboxylating)(NADP+): X996_1196, maeB (X996_862).
1-Acyl-sn-glycerol 3-phosphate <=> Phosphatidate. Phosphatidate + CoA <=> 1-Acyl-sn-glycerol 3-phosphate + Acyl-CoA (R02241, EC 2.3.1.51). Catalysed by 1-acyl-sn-glycerol-3-phosphate acyltransferase: X996_1472, X996_35.
dTDP-4-oxo-6-deoxy-D-glucose <=> dTDP-4-amino-4,6-dideoxy-D-glucose. dTDP-4-amino-4,6-dideoxy-D-glucose + 2-Oxoglutarate <=> dTDP-4-oxo-6-deoxy-D-glucose + L-Glutamate (R02773, EC 2.6.1.33). Catalysed by dTDP-4-amino-4,6-dideoxy-D-glucose transaminase: X996_791.
(S)-1-Pyrroline-5-carboxylate <=> L-Proline. L-Proline + NAD+ <=> (S)-1-Pyrroline-5-carboxylate + NADH + H+ (R01248, EC 1.5.1.2). Catalysed by pyrroline-5-carboxylate reductase: proC.
Prephenate <=> L-Arogenate. Oxaloacetate + L-Arogenate <=> L-Aspartate + Prephenate (R01731, EC 2.6.1.57). Catalysed by aromatic-amino-acid transaminase: tyrB, X996_4753.
Benzaldehyde <=> Benzoate. Benzaldehyde + NAD+ + H2O <=> Benzoate + NADH + H+ (R01419, EC 1.2.1.28). Catalysed by benzaldehyde dehydrogenase (NAD): X996_3359.
L-Arogenate <=> L-Phenylalanine. L-Arogenate <=> L-Phenylalanine + H2O + CO2 (R00691, EC 4.2.1.51, 4.2.1.91). Catalysed by cyclohexadienyl dehydratase: pheC; chorismate mutase / prephenate dehydratase: pheA.
UDP-glucuronate <=> UDP-D-xylose. UDP-glucuronate <=> UDP-D-xylose + CO2 (R01384, EC 4.1.1.35). Catalysed by UDP-glucuronate decarboxylase: X996_5257.
N-Acylsphingosine <=> Glucosylceramide. UDP-glucose + N-Acylsphingosine <=> UDP + Glucosylceramide (R01497, EC 2.4.1.80). Catalysed by ceramide glucosyltransferase: X996_1765, X996_417.
Sphingosine 1-phosphate <=> Ethanolamine phosphate. Sphingosine 1-phosphate <=> Ethanolamine phosphate + Hexadecenal (R06516, EC 4.1.2.27). Catalysed by sphinganine-1-phosphate aldolase: X996_5501, X996_5505.
Nitrate <=> Nitrite. Nitrate + Hydroquinone <=> Nitrite + Quinone + H2O (R09497, EC 1.7.5.1). Catalysed by nitrate reductase / nitrite oxidoreductase, alpha subunit: X996_1857, X996_4361; nitrate reductase / nitrite oxidoreductase, beta subunit: narH; nitrate reductase gamma subunit: narI.
Starch <=> D-Glucose 1-phosphate. Starch + Orthophosphate <=> Amylose + D-Glucose 1-phosphate (R02111, EC 2.4.1.1). Catalysed by 4-alpha-glucanotransferase: malQ (X996_2806).
D-Glucose 1-phosphate <=> D-Glucose 6-phosphate (R08639, EC 5.4.2.2). Catalysed by phosphomannomutase / phosphoglucomutase: X996_1494.
Thiosulfate <=> Tetrathionate. 2 Thiosulfate + 2 Ferricytochrome c <=> Tetrathionate + 2 Ferrocytochrome c (R00029, EC 1.8.2.2). Catalysed by thiosulfate dehydrogenase: X996_5815.
UDP-N-acetyl-alpha-D-glucosamine <=> UDP-N-acetyl-D-mannosamine (R00420, EC 5.1.3.14). Catalysed by UDP-N-acetylglucosamine 2-epimerase (non-hydrolysing): X996_5512.
Hexadecanoic acid <=> Palmitoyl-CoA. ATP + Hexadecanoic acid + CoA <=> AMP + Palmitoyl-CoA + Diphosphate (R01280, EC 6.2.1.3). Catalysed by long-chain-fatty-acid---CoA ligase: X996_1097, X996_2607, X996_3338, X996_5490.
Ubiquinone + NADH + H+ => Ubiquinol + NAD+. Ubiquinone + NADH + H+ + 4 H+ <=> Ubiquinol + NAD+ + 4 H+ (R11945, EC 7.1.1.2). Catalysed by NADH-quinone oxidoreductase subunit A: X996_3005; NADH-quinone oxidoreductase subunit B: X996_1064, X996_3004; NADH-quinone oxidoreductase subunit C: nuoC (X996_3003); NADH-quinone oxidoreductase subunit D: nuoD (X996_3002); NADH-quinone oxidoreductase subunit E: nuoE (X996_3001); NADH-quinone oxidoreductase subunit F: nuoF (X996_3000); NADH-quinone oxidoreductase subunit G: nuoG (X996_2999); NADH-quinone oxidoreductase subunit H: X996_2998; NADH-quinone oxidoreductase subunit I: X996_2997; NADH-quinone oxidoreductase subunit J: X996_2996; NADH-quinone oxidoreductase subunit K: X996_2995; NADH-quinone oxidoreductase subunit L: X996_2994; NADH-quinone oxidoreductase subunit M: X996_2993; NADH-quinone oxidoreductase subunit N: X996_2992.
D-Ribose 5-phosphate <=> 5-Phospho-alpha-D-ribose 1-diphosphate. ATP + D-Ribose 5-phosphate <=> AMP + 5-Phospho-alpha-D-ribose 1-diphosphate (R01049, EC 2.7.6.1). Catalysed by ribose-phosphate pyrophosphokinase: prs (X996_153).
2-Oxoadipate <=> Glutaryl-CoA. 2-Oxoadipate + CoA + NAD+ <=> Glutaryl-CoA + CO2 + NADH + H+ (R01933, EC 1.2.1.-). Catalysed by dihydrolipoyl dehydrogenase: lpdA; 2-oxoglutarate dehydrogenase E2 component (dihydrolipoamide succinyltransferase): sucB.
3-Dehydroshikimate <=> 3,4-Dihydroxybenzoate. 3-Dehydroshikimate <=> 3,4-Dihydroxybenzoate + H2O (R01627, EC 4.2.1.118). Catalysed by 3-dehydroshikimate dehydratase: X996_4777.
Malonyl-[acyl-carrier protein] + Hexadecanoyl-[acp] <=> 3-Oxostearoyl-[acp]. Hexadecanoyl-[acp] + Malonyl-[acyl-carrier protein] <=> 3-Oxostearoyl-[acp] + Acyl-carrier protein + CO2 (R07762, EC 2.3.1.179). Catalysed by 3-oxoacyl-[acyl-carrier-protein] synthase II: fabF.
3-Oxostearoyl-[acp] <=> (3R)-3-Hydroxyoctadecanoyl-[acyl-carrier protein]. 3-Oxostearoyl-[acp] + NADPH + H+ <=> (3R)-3-Hydroxyoctadecanoyl-[acyl-carrier protein] + NADP+ (R07763, EC 1.1.1.100). Catalysed by 3-oxoacyl-[acyl-carrier protein] reductase: fabG, X996_3051, X996_3182, X996_3949, X996_4102, X996_4459.
(3R)-3-Hydroxyoctadecanoyl-[acyl-carrier protein] <=> (2E)-Octadecenoyl-[acp]. (3R)-3-Hydroxyoctadecanoyl-[acyl-carrier protein] <=> (2E)-Octadecenoyl-[acp] + H2O (R07764, EC 2.3.1.-, 4.2.1.-). Catalysed by 3-hydroxyacyl-[acyl-carrier-protein] dehydratase: fabZ.
(2E)-Octadecenoyl-[acp] <=> Octadecanoyl-[acyl-carrier protein]. (2E)-Octadecenoyl-[acp] + NADH + H+ <=> Octadecanoyl-[acyl-carrier protein] + NAD+ (R07765, EC 1.3.1.9). Catalysed by enoyl-[acyl-carrier protein] reductase I: fabI, X996_3907.
Retinol <=> Retinal. Retinol + NAD+ <=> Retinal + NADH + H+ (R02124, EC 1.1.1.1). Catalysed by S-(hydroxymethyl)glutathione dehydrogenase / alcohol dehydrogenase: X996_3382; alcohol dehydrogenase, propanol-preferring: X996_5589, X996_5615.
CoA <=> Acyl-carrier protein. CoA + Apo-[acyl-carrier protein] <=> Adenosine 3',5'-bisphosphate + Acyl-carrier protein (R01625, EC 2.7.8.7, 2.7.8.-). Catalysed by holo-[acyl-carrier protein] synthase: acpS (X996_1736); 4'-phosphopantetheinyl transferase: X996_1819, X996_5236.
Acetoacetyl-CoA <=> Acetoacetate. Succinyl-CoA + Acetoacetate <=> Succinate + Acetoacetyl-CoA (R00410, EC 2.8.3.5). Catalysed by 3-oxoacid CoA-transferase subunit A: X996_2677; 3-oxoacid CoA-transferase subunit B: X996_2676.
(S)-3-Hydroxybutanoyl-CoA <=> (R)-3-Hydroxybutanoyl-CoA (R03276, EC 5.1.2.3). Catalysed by 3-hydroxyacyl-CoA dehydrogenase / enoyl-CoA hydratase / 3-hydroxybutyryl-CoA epimerase: X996_614.
(R)-3-Hydroxybutanoyl-CoA <=> Poly-beta-hydroxybutyrate. n (R)-3-Hydroxybutanoyl-CoA <=> Poly-beta-hydroxybutyrate + n CoA (R04254, EC 2.3.1.304). Catalysed by poly[(R)-3-hydroxyalkanoate] polymerase subunit PhaC: phbC (X996_2240), X996_5579.
Poly-beta-hydroxybutyrate <=> (R)-3-((R)-3-Hydroxybutanoyloxy)butanoate. Poly-beta-hydroxybutyrate + H2O <=> Poly[(R)-3-hydroxybutanoate]x + (R)-3-((R)-3-Hydroxybutanoyloxy)butanoate (R05118, EC 3.1.1.75). Catalysed by poly(3-hydroxybutyrate) depolymerase: X996_2800, phaZ (X996_3094).
(R)-3-((R)-3-Hydroxybutanoyloxy)butanoate <=> (R)-3-Hydroxybutanoate. (R)-3-((R)-3-Hydroxybutanoyloxy)butanoate + H2O <=> 2 (R)-3-Hydroxybutanoate (R00048, EC 3.1.1.22). Catalysed by hydroxybutyrate-dimer hydrolase: phaZ2 (X996_1444).
Crotonoyl-CoA <=> Butanoyl-CoA. Butanoyl-CoA + NAD+ <=> Crotonoyl-CoA + NADH + H+ (R01171, EC 1.3.1.44). Catalysed by enoyl-[acyl-carrier protein] reductase / trans-2-enoyl-CoA reductase (NAD+): X996_2745.
3-Oxopropanoate <=> beta-Alanine. L-Alanine + 3-Oxopropanoate <=> Pyruvate + beta-Alanine (R00907, EC 2.6.1.18). Catalysed by beta-alanine--pyruvate transaminase: X996_1510, X996_3927.
3-Oxopropanoate <=> beta-Alanine. beta-Alanine + 2-Oxoglutarate <=> 3-Oxopropanoate + L-Glutamate (R00908, EC 2.6.1.19). Catalysed by 4-aminobutyrate aminotransferase: gabT.
Propanoyl-CoA <=> Propanoyl phosphate. Propanoyl-CoA + Orthophosphate <=> Propanoyl phosphate + CoA (R00921, EC 2.3.1.8). Catalysed by phosphate acetyltransferase: X996_5578.
Propanoyl-CoA <=> 2-Methylacetoacetyl-CoA. Propanoyl-CoA + Acetyl-CoA <=> CoA + 2-Methylacetoacetyl-CoA (R00927, EC 2.3.1.16). Catalysed by acetyl-CoA acyltransferase: X996_2130, X996_50.
Propanoyl-CoA <=> Enzyme N6-(S-propyldihydrolipoyl)lysine. Propanoyl-CoA + Enzyme N6-(dihydrolipoyl)lysine <=> CoA + Enzyme N6-(S-propyldihydrolipoyl)lysine (R10998, EC 2.3.1.168). Catalysed by 2-oxoisovalerate dehydrogenase E2 component (dihydrolipoyl transacylase): bkdB.
2,5-Dichloro-4-oxohex-2-enedioate <=> 2,5-Dichloro-carboxymethylenebut-2-en-4-olide. 2,5-Dichloro-carboxymethylenebut-2-en-4-olide + H2O <=> 2,5-Dichloro-4-oxohex-2-enedioate (R06835, EC 3.1.1.45). Catalysed by carboxymethylenebutenolidase: X996_5773, X996_828.
L-Glutamate <=> L-Glutamine. L-Glutamine + H2O <=> L-Glutamate + Ammonia (R00256, EC 3.5.1.2, 6.3.5.5). Catalysed by glutaminase: glsA (X996_3808); carbamoyl-phosphate synthase large subunit: carB; carbamoyl-phosphate synthase small subunit: carA.
L-Glutamate <=> D-Glutamate (R00260, EC 5.1.1.3). Catalysed by glutamate racemase: murI (X996_4738).
2-Oxoglutarate <=> L-Glutamate. 2 L-Glutamate + NADP+ <=> L-Glutamine + 2-Oxoglutarate + NADPH + H+ (R00114, EC 1.4.1.13). Catalysed by glutamate synthase (NADPH) large chain: X996_961; glutamate synthase (NADPH) small chain: gltD.
L-Glutamate <=> (S)-1-Pyrroline-5-carboxylate. (S)-1-Pyrroline-5-carboxylate + NAD+ + 2 H2O <=> L-Glutamate + NADH + H+ (R00707, EC 1.2.1.88). Catalysed by RHH-type transcriptional regulator, proline utilization regulon repressor / proline dehydrogenase / delta 1-pyrroline-5-carboxylate dehydrogenase: X996_722.
2-Oxoglutarate <=> L-Glutamate. L-Glutamate + NAD+ + H2O <=> 2-Oxoglutarate + Ammonia + NADH + H+ (R00243, EC 1.4.1.3). Catalysed by glutamate dehydrogenase (NAD(P)+): X996_1230.
Glyoxylate <=> 2-Hydroxy-3-oxopropanoate. 2 Glyoxylate <=> 2-Hydroxy-3-oxopropanoate + CO2 (R00013, EC 4.1.1.47). Catalysed by tartronate-semialdehyde synthase: gcl (X996_2158).
2-Hydroxy-3-oxopropanoate <=> 2-Dehydro-3-deoxy-D-glucarate. 2-Hydroxy-3-oxopropanoate + Pyruvate <=> 2-Dehydro-3-deoxy-D-glucarate (R03277, EC 4.1.2.20). Catalysed by 2-dehydro-3-deoxyglucarate aldolase: garL (X996_532).
Glyoxylate <=> Glycolate. Glycolate + NADP+ <=> Glyoxylate + NADPH + H+ (R00465, EC 1.1.1.79). Catalysed by glyoxylate/hydroxypyruvate/2-ketogluconate reductase: X996_1702, ghrB; glyoxylate/hydroxypyruvate reductase: X996_370.
L-erythro-4-Hydroxyglutamate <=> L-1-Pyrroline-3-hydroxy-5-carboxylate. L-1-Pyrroline-3-hydroxy-5-carboxylate + NAD+ + 2 H2O <=> L-erythro-4-Hydroxyglutamate + NADH + H+ (R04444, EC 1.2.1.88). Catalysed by RHH-type transcriptional regulator, proline utilization regulon repressor / proline dehydrogenase / delta 1-pyrroline-5-carboxylate dehydrogenase: X996_722.
L-erythro-4-Hydroxyglutamate <=> L-1-Pyrroline-3-hydroxy-5-carboxylate. L-1-Pyrroline-3-hydroxy-5-carboxylate + NADP+ + 2 H2O <=> L-erythro-4-Hydroxyglutamate + NADPH + H+ (R04445, EC 1.2.1.88). Catalysed by RHH-type transcriptional regulator, proline utilization regulon repressor / proline dehydrogenase / delta 1-pyrroline-5-carboxylate dehydrogenase: X996_722.
L-erythro-4-Hydroxyglutamate <=> L-4-Hydroxyglutamate semialdehyde. L-erythro-4-Hydroxyglutamate + NADH + H+ <=> L-4-Hydroxyglutamate semialdehyde + NAD+ + H2O (R05051, EC 1.2.1.88). Catalysed by RHH-type transcriptional regulator, proline utilization regulon repressor / proline dehydrogenase / delta 1-pyrroline-5-carboxylate dehydrogenase: X996_722.
(4R)-4-Hydroxy-2-oxoglutarate <=> L-erythro-4-Hydroxyglutamate. D-Aspartate + (4R)-4-Hydroxy-2-oxoglutarate <=> Oxaloacetate + L-erythro-4-Hydroxyglutamate (R05053, EC 2.6.1.21). Catalysed by D-alanine transaminase: X996_269.
Glyoxylate <=> Glycolate. Glycolate + Acceptor <=> Glyoxylate + Reduced acceptor (R00476, EC 1.1.99.14). Catalysed by glycolate dehydrogenase FAD-linked subunit: X996_1315; glycolate dehydrogenase FAD-binding subunit: X996_1314; glycolate dehydrogenase iron-sulfur subunit: X996_1313.
Pyridoxine <=> Pyridoxine phosphate. ATP + Pyridoxine <=> ADP + Pyridoxine phosphate (R01909, EC 2.7.1.35). Catalysed by pyridoxine kinase: X996_1762.
Hydroxypyruvate <=> 2-Hydroxy-3-oxopropanoate (R01394, EC 5.3.1.22). Catalysed by hydroxypyruvate isomerase: hyi (X996_2157).
Glycine <=> L-2-Amino-3-oxobutanoic acid. Acetyl-CoA + Glycine <=> CoA + L-2-Amino-3-oxobutanoic acid (R00371, EC 2.3.1.29). Catalysed by glycine C-acetyltransferase: kbl (X996_5137).
Glycine <=> L-Threonine. L-Threonine <=> Glycine + Acetaldehyde (R00751, EC 4.1.2.48). Catalysed by threonine aldolase: ltaA (X996_2429), ltaE (X996_4887).
L-Threonine <=> L-2-Amino-3-oxobutanoic acid. L-Threonine + NAD+ <=> L-2-Amino-3-oxobutanoic acid + NADH + H+ (R01465, EC 1.1.1.103). Catalysed by threonine 3-dehydrogenase: tdh (X996_5136).
Ammonia <=> Carbamoyl phosphate. ATP + Ammonia + HCO3- <=> ADP + Carbamoyl phosphate + H2O (R00150, EC 2.7.2.2). Catalysed by carbamate kinase: arcC (X996_2458).
Pyruvate <=> (S)-Lactate. (S)-Lactate + 2 Ferricytochrome c <=> Pyruvate + 2 Ferrocytochrome c + 2 H+ (R00196, EC 1.1.2.3). Catalysed by L-lactate dehydrogenase (cytochrome): X996_3500, X996_5385.
Acetate <=> Acetyl adenylate. ATP + Acetate <=> Diphosphate + Acetyl adenylate (R00316, EC 6.2.1.1). Catalysed by acetyl-CoA synthetase: X996_2822, X996_3798, acs.
Acetyl adenylate <=> Acetyl-CoA. Acetyl adenylate + CoA <=> AMP + Acetyl-CoA (R00236, EC 6.2.1.1). Catalysed by acetyl-CoA synthetase: X996_2822, X996_3798, acs.
Acetaldehyde <=> Acetate. Acetaldehyde + NAD+ + H2O <=> Acetate + NADH + H+ (R00710, EC 1.2.1.3). Catalysed by aldehyde dehydrogenase (NAD+): X996_2257, X996_3181.
Acetaldehyde <=> Acetate. Acetaldehyde + NADP+ + H2O <=> Acetate + NADPH + H+ (R00711, EC 1.2.1.-). Catalysed by aldehyde dehydrogenase: acoD (X996_741).
Phosphonoacetaldehyde <=> Phosphonoacetate. Phosphonoacetaldehyde + NAD+ + H2O <=> Phosphonoacetate + NADH + H+ (R04251, EC 1.2.1.-). Catalysed by phosphonoacetaldehyde dehydrogenase: phnY (X996_3787), phnY (X996_4767).
Phosphonoacetate <=> Acetate. Phosphonoacetate + H2O <=> Acetate + Orthophosphate (R00318, EC 3.11.1.2). Catalysed by phosphonoacetate hydrolase: phnA (X996_4768).
Methylphosphonate <=> alpha-D-Ribose 1-methylphosphonate 5-triphosphate. ATP + Methylphosphonate <=> alpha-D-Ribose 1-methylphosphonate 5-triphosphate + Adenine (R10185, EC 2.7.8.37). Catalysed by alpha-D-ribose 1-methylphosphonate 5-triphosphate synthase subunit PhnL: phnL (X996_1306); alpha-D-ribose 1-methylphosphonate 5-triphosphate synthase subunit PhnI: X996_1303; alpha-D-ribose 1-methylphosphonate 5-triphosphate synthase subunit PhnH: phnH (X996_1302); alpha-D-ribose 1-methylphosphonate 5-triphosphate synthase subunit PhnG: phnG (X996_1301).
alpha-D-Ribose 1-methylphosphonate 5-triphosphate <=> alpha-D-Ribose 1-methylphosphonate 5-phosphate. alpha-D-Ribose 1-methylphosphonate 5-triphosphate + H2O <=> alpha-D-Ribose 1-methylphosphonate 5-phosphate + Diphosphate (R10186, EC 3.6.1.63). Catalysed by alpha-D-ribose 1-methylphosphonate 5-triphosphate diphosphatase: phnM (X996_1307).
alpha-D-Ribose 1-methylphosphonate 5-phosphate <=> alpha-D-Ribose 1,2-cyclic phosphate 5-phosphate. alpha-D-Ribose 1-methylphosphonate 5-phosphate + S-Adenosyl-L-methionine + Reduced acceptor <=> alpha-D-Ribose 1,2-cyclic phosphate 5-phosphate + Methane + L-Methionine + 5'-Deoxyadenosine + Acceptor (R10204, EC 4.7.1.1). Catalysed by alpha-D-ribose 1-methylphosphonate 5-phosphate C-P lyase: X996_1304.
D-Ribose 1,5-bisphosphate <=> 5-Phospho-alpha-D-ribose 1-diphosphate. D-Ribose 1,5-bisphosphate + ATP <=> 5-Phospho-alpha-D-ribose 1-diphosphate + ADP (R06836, EC 2.7.4.23). Catalysed by ribose 1,5-bisphosphokinase: phnN (X996_1298).
Pyruvate <=> (R)-Lactate. (R)-Lactate + 2 Ferricytochrome c <=> Pyruvate + 2 Ferrocytochrome c + 2 H+ (R00197, EC 1.1.2.4). Catalysed by D-lactate dehydrogenase (cytochrome): X996_1316, X996_4530.
Acetyl phosphate <=> Acetate. Acetyl phosphate + H2O <=> Acetate + Orthophosphate (R00317, EC 3.6.1.7). Catalysed by acylphosphatase: acyP (X996_5344).
Pyruvate <=> Acetyl-CoA. Pyruvate + CoA + NAD+ <=> Acetyl-CoA + CO2 + NADH + H+ (R00209, EC 1.2.1.104). Catalysed by pyruvate dehydrogenase E1 component: aceE (X996_1866), aceE (X996_5834); dihydrolipoyl dehydrogenase: lpdA; pyruvate dehydrogenase E2 component (dihydrolipoyllysine-residue acetyltransferase): aceF (X996_1867).
Pyruvate <=> (R)-Lactate. (R)-Lactate + NAD+ <=> Pyruvate + NADH + H+ (R00704, EC 1.1.1.28). Catalysed by D-lactate dehydrogenase: X996_1425.
Pyruvate <=> L-Cysteine. L-Cysteine + H2O <=> Hydrogen sulfide + Pyruvate + Ammonia (R00782, EC 4.4.1.13). Catalysed by cysteine-S-conjugate beta-lyase: metC.
L-Cystine <=> Thiocysteine. L-Cystine + H2O <=> Pyruvate + Ammonia + Thiocysteine (R02408, EC 4.4.1.13). Catalysed by cysteine-S-conjugate beta-lyase: metC.
Pyruvate <=> D-Alanine. D-Alanine + 2-Oxoglutarate <=> Pyruvate + D-Glutamate (R01148, EC 2.6.1.21). Catalysed by D-alanine transaminase: X996_269.
D-Alanine <=> D-Alanyl-D-alanine. ATP + 2 D-Alanine <=> ADP + Orthophosphate + D-Alanyl-D-alanine (R01150, EC 6.3.2.4). Catalysed by D-alanine-D-alanine ligase: X996_1111.
Pyruvate <=> D-Alanine. D-Amino acid + Pyruvate <=> 2-Oxo acid + D-Alanine (R01344, EC 2.6.1.21). Catalysed by D-alanine transaminase: X996_269.
Pyruvate <=> Mercaptopyruvate. Mercaptopyruvate + Thioredoxin <=> Hydrogen sulfide + Pyruvate + Thioredoxin disulfide (R03105, EC 2.8.1.2). Catalysed by thiosulfate/3-mercaptopyruvate sulfurtransferase: X996_5774.
D-Cysteine <=> Pyruvate. D-Cysteine + H2O <=> Hydrogen sulfide + Ammonia + Pyruvate (R01874, EC 4.4.1.15). Catalysed by D-cysteine desulfhydrase: X996_1548, X996_4394.
Pyruvate <=> Acetate. Pyruvate + Ubiquinone + H2O <=> Acetate + Ubiquinol + CO2 (R03145, EC 1.2.5.1). Catalysed by pyruvate dehydrogenase (quinone): X996_3453, X996_6000.
L-Cysteine + [Enzyme]-cysteine <=> [Enzyme]-S-sulfanylcysteine. [Enzyme]-cysteine + L-Cysteine <=> [Enzyme]-S-sulfanylcysteine + L-Alanine (R07460, EC 2.8.1.7). Catalysed by cysteine desulfurase: iscS (X996_1877), X996_5389.
Methylglyoxal <=> Hydroxyacetone. Methylglyoxal + NADPH + H+ <=> Hydroxyacetone + NADP+ (R02528, EC 1.1.1.-). Catalysed by NADP-dependent alcohol dehydrogenase: X996_4463.
Phosphoenolpyruvate <=> Pyruvate. Nucleoside triphosphate + Pyruvate <=> NDP + Phosphoenolpyruvate (R02320, EC 2.7.1.40). Catalysed by pyruvate kinase: pyk.
Oxaloacetate <=> L-Aspartate. L-Aspartate + H2O + Oxygen <=> Oxaloacetate + Ammonia + Hydrogen peroxide (R00357, EC 1.4.3.16). Catalysed by L-aspartate oxidase: nadB.
2-Oxoglutarate <=> Succinyl-CoA. 2-Oxoglutarate + CoA + NAD+ <=> Succinyl-CoA + CO2 + NADH + H+ (R08549, EC 1.2.1.105). Catalysed by 2-oxoglutarate dehydrogenase E1 component: sucA; dihydrolipoyl dehydrogenase: lpdA; 2-oxoglutarate dehydrogenase E2 component (dihydrolipoamide succinyltransferase): sucB.
D-Glutamate <=> D-Glutamine. D-Glutamine + H2O <=> D-Glutamate + Ammonia (R01579, EC 3.5.1.2). Catalysed by glutaminase: glsA.
(3S)-Citramalyl-CoA <=> Itaconyl-CoA. (3S)-Citramalyl-CoA <=> Itaconyl-CoA + H2O (R02491, EC 4.2.1.56). Catalysed by itaconyl-CoA hydratase: X996_5998.
trans,trans-Farnesyl diphosphate <=> Squalene. 2 trans,trans-Farnesyl diphosphate + NADPH + H+ <=> Squalene + 2 Diphosphate + NADP+ (R06223, EC 2.5.1.21). Catalysed by farnesyl-diphosphate farnesyltransferase: X996_4894.
Long-chain acyl-[acyl-carrier protein] <=> 5'-Methylthioadenosine. Acyl-[acyl-carrier protein] + S-Adenosyl-L-methionine <=> Acyl-carrier protein + 5'-Methylthioadenosine + N-Acyl-L-homoserine lactone (R08940, EC 2.3.1.184). Catalysed by acyl homoserine lactone synthase: X996_4121, X996_4384; acyl homoserine lactone synthase: X996_3489.
Succinate semialdehyde <=> 2,4-Dihydroxyhept-2-enedioate. Succinate semialdehyde + Pyruvate <=> 2,4-Dihydroxyhept-2-enedioate (R01647, EC 4.1.2.52). Catalysed by 4-hydroxy-2-oxoheptanedioate aldolase: hpaI (X996_3882).
4-Hydroxybutanoic acid <=> Succinate semialdehyde. 4-Hydroxybutanoic acid + NAD+ <=> Succinate semialdehyde + NADH + H+ (R01644, EC 1.1.1.61). Catalysed by 4-hydroxybutyrate dehydrogenase: X996_2727.
2-Methylpropanoyl-CoA <=> 2-Methylprop-2-enoyl-CoA. 2-Methylpropanoyl-CoA + Acceptor <=> 2-Methylprop-2-enoyl-CoA + Reduced acceptor (R02661, EC 1.3.8.7). Catalysed by acyl-CoA dehydrogenase: X996_194, X996_2983, X996_5497, X996_5677, X996_87.
2-Methylprop-2-enoyl-CoA <=> (S)-3-Hydroxyisobutyryl-CoA. 2-Methylprop-2-enoyl-CoA + H2O <=> (S)-3-Hydroxyisobutyryl-CoA (R04224, EC 4.2.1.17). Catalysed by enoyl-CoA hydratase: X996_1089; 3-hydroxyacyl-CoA dehydrogenase / enoyl-CoA hydratase / 3-hydroxybutyryl-CoA epimerase: X996_614.
(S)-3-Hydroxyisobutyrate <=> (S)-Methylmalonate semialdehyde. (S)-3-Hydroxyisobutyrate + NAD+ <=> (S)-Methylmalonate semialdehyde + NADH + H+ (R05066, EC 1.1.1.31). Catalysed by 3-hydroxyisobutyrate dehydrogenase: mmsB (X996_3800), X996_5238.
(S)-Methylmalonate semialdehyde <=> Propanoyl-CoA. (S)-Methylmalonate semialdehyde + CoA + NAD+ <=> Propanoyl-CoA + CO2 + NADH + H+ (R00935, EC 1.2.1.27). Catalysed by malonate-semialdehyde dehydrogenase (acetylating) / methylmalonate-semialdehyde dehydrogenase: mmsA.
(S)-Methylmalonate semialdehyde <=> Methylmalonate. (S)-Methylmalonate semialdehyde + NAD+ + H2O <=> Methylmalonate + NADH + H+ (R03869, EC 1.2.1.3). Catalysed by aldehyde dehydrogenase (NAD+): X996_2257, X996_3181.
(S)-Methylmalonate semialdehyde <=> L-3-Aminoisobutanoate. L-Alanine + (S)-Methylmalonate semialdehyde <=> Pyruvate + L-3-Aminoisobutanoate (R04187, EC 2.6.1.18). Catalysed by beta-alanine--pyruvate transaminase: X996_1510, X996_3927.
2-Methylpropanoyl-CoA <=> [Dihydrolipoyllysine-residue (2-methylpropanoyl)transferase] S-(2-methylpropanoyl)dihydrolipoyllysine. 2-Methylpropanoyl-CoA + Enzyme N6-(dihydrolipoyl)lysine <=> CoA + [Dihydrolipoyllysine-residue (2-methylpropanoyl)transferase] S-(2-methylpropanoyl)dihydrolipoyllysine (R02662, EC 2.3.1.168). Catalysed by 2-oxoisovalerate dehydrogenase E2 component (dihydrolipoyl transacylase): bkdB.
D-Phenylalanine <=> Phenylpyruvate. D-Phenylalanine + H2O + Quinone <=> Phenylpyruvate + Ammonia + Hydroquinone (R01374, EC 1.4.5.1). Catalysed by D-amino-acid dehydrogenase: X996_1659, X996_4976.
Phenylpyruvate <=> 2-Hydroxyphenylacetate. Phenylpyruvate + Oxygen <=> 2-Hydroxyphenylacetate + CO2 (R01372, EC 1.13.11.27). Catalysed by 4-hydroxyphenylpyruvate dioxygenase: hppD.
D-Phenylalanine <=> Phenylpyruvate. D-Phenylalanine + 2-Oxoglutarate <=> Phenylpyruvate + D-Glutamate (R01582, EC 2.6.1.21). Catalysed by D-alanine transaminase: X996_269.
2-Phenylacetamide <=> Phenylacetic acid. 2-Phenylacetamide + H2O <=> Phenylacetic acid + Ammonia (R02540, EC 3.5.1.4). Catalysed by amidase: X996_3034, X996_4147, X996_5188, X996_827.
Phenylacetic acid <=> Phenylacetaldehyde. Phenylacetaldehyde + NAD+ + H2O <=> Phenylacetic acid + NADH + H+ (R02536, EC 1.2.1.39). Catalysed by phenylacetaldehyde dehydrogenase: feaB (X996_4104), X996_627.
3-Fumarylpyruvate <=> Fumarate + Pyruvate. 3-Fumarylpyruvate + H2O <=> Fumarate + Pyruvate (R01085, EC 3.7.1.20). Catalysed by fumarylpyruvate hydrolase: X996_4260.
L-Phenylalanine <=> N-Acetyl-L-phenylalanine. Acetyl-CoA + L-Phenylalanine <=> CoA + N-Acetyl-L-phenylalanine (R00693, EC 2.3.1.53). Catalysed by L-phenylalanine/L-methionine N-acetyltransferase: X996_5185, X996_5186.
L-Phenylalanine <=> 2-Phenylacetamide. L-Phenylalanine + Oxygen <=> 2-Phenylacetamide + CO2 (R00698, EC 1.11.1.21). Catalysed by catalase-peroxidase: katG (X996_1293).
L-Phenylalanine <=> L-Tyrosine. Tetrahydrobiopterin + L-Phenylalanine + Oxygen <=> Dihydrobiopterin + L-Tyrosine + H2O (R01795, EC 1.14.16.1). Catalysed by phenylalanine-4-hydroxylase: phhA (X996_686).
L-Tyrosine + 3,4-Dihydroxy-L-phenylalanine <=> Dopaquinone. 3,4-Dihydroxy-L-phenylalanine + L-Tyrosine + Oxygen <=> Dopaquinone + 3,4-Dihydroxy-L-phenylalanine + H2O (R02078, EC 1.14.18.1). Catalysed by tyrosinase: melO.
4-Hydroxyphenylacetaldehyde <=> 4-Hydroxyphenylacetate. 4-Hydroxyphenylacetaldehyde + NAD+ + H2O <=> 4-Hydroxyphenylacetate + NADH + H+ (R02695, EC 1.2.1.39). Catalysed by phenylacetaldehyde dehydrogenase: feaB, X996_627.
Mandelonitrile <=> Prunasin. Prunasin + H2O <=> Mandelonitrile + D-Glucose (R02558, EC 3.2.1.21). Catalysed by beta-glucosidase: X996_5979.
Prunasin <=> Amygdalin. Prunasin + D-Glucose <=> Amygdalin + H2O (R02985, EC 3.2.1.21). Catalysed by beta-glucosidase: X996_5979.
Quercetin <=> Isoquercitrin. Isoquercitrin + H2O <=> Quercetin + beta-D-Glucose (R13065, EC 3.2.1.21). Catalysed by beta-glucosidase: X996_5979.
Ferulate <=> Feruloyl-CoA. Ferulate + CoA + ATP <=> Feruloyl-CoA + Products of ATP breakdown (R05744, EC 6.2.1.34). Catalysed by trans-feruloyl-CoA synthase: X996_724.
4-Coumaryl alcohol <=> p-Hydroxyphenyl lignin (R04007, EC 1.11.1.21). Catalysed by catalase-peroxidase: katG.
Coniferyl alcohol <=> Guaiacyl lignin (R02596, EC 1.11.1.21). Catalysed by catalase-peroxidase: katG.
Sinapyl alcohol <=> Syringyl lignin (R03919, EC 1.11.1.21). Catalysed by catalase-peroxidase: katG.
Itaconate <=> Itaconyl-CoA. ATP + Itaconate + CoA <=> ADP + Orthophosphate + Itaconyl-CoA (R02404, EC 6.2.1.5). Catalysed by succinyl-CoA synthetase alpha subunit: sucD; succinyl-CoA synthetase beta subunit: sucC.
Itaconate <=> Itaconyl-CoA. Succinyl-CoA + Itaconate <=> Succinate + Itaconyl-CoA (R02407, EC 2.8.3.-). Catalysed by itaconate CoA-transferase: X996_5999.
Glycerone phosphate <=> Methylglyoxal. Glycerone phosphate <=> Methylglyoxal + Orthophosphate (R01016, EC 4.2.3.3). Catalysed by methylglyoxal synthase: mgsA (X996_3049).
2-Deoxy-5-keto-D-gluconic acid 6-phosphate <=> 2-Deoxy-5-keto-D-gluconic acid. 2-Deoxy-5-keto-D-gluconic acid + ATP <=> 2-Deoxy-5-keto-D-gluconic acid 6-phosphate + ADP (R05661, EC 2.7.1.92). Catalysed by 5-dehydro-2-deoxygluconokinase: X996_2719.
D-Ribulose 5-phosphate <=> D-Ribulose. ATP + D-Ribulose <=> ADP + D-Ribulose 5-phosphate (R01526, EC 2.7.1.16). Catalysed by ribulokinase: X996_2505.
GTP <=> Guanosine 3'-diphosphate 5'-triphosphate. ATP + GTP <=> AMP + Guanosine 3'-diphosphate 5'-triphosphate (R00429, EC 2.7.6.5). Catalysed by GTP pyrophosphokinase: X996_2669; GTP diphosphokinase / guanosine-3',5'-bis(diphosphate) 3'-diphosphatase: X996_1590.
Guanosine 3'-diphosphate 5'-triphosphate <=> Guanosine 3',5'-bis(diphosphate). Guanosine 3'-diphosphate 5'-triphosphate + H2O <=> Guanosine 3',5'-bis(diphosphate) + Orthophosphate (R03409, EC 3.6.1.11, 3.6.1.40). Catalysed by exopolyphosphatase / guanosine-5'-triphosphate,3'-diphosphate pyrophosphatase: X996_2837.
Guanosine 3',5'-bis(diphosphate) <=> GDP. Guanosine 3',5'-bis(diphosphate) + H2O <=> GDP + Diphosphate (R00336, EC 3.1.7.2). Catalysed by GTP diphosphokinase / guanosine-3',5'-bis(diphosphate) 3'-diphosphatase: X996_1590.
GDP <=> GTP. GTP + Pyruvate <=> GDP + Phosphoenolpyruvate (R00430, EC 2.7.1.40). Catalysed by pyruvate kinase: pyk.
GTP <=> 3',5'-Cyclic GMP. GTP <=> 3',5'-Cyclic GMP + Diphosphate (R00434, EC 4.6.1.1). Catalysed by adenylate cyclase: X996_3470.
Guanine <=> GMP. GMP + Diphosphate <=> Guanine + 5-Phospho-alpha-D-ribose 1-diphosphate (R01229, EC 2.4.2.8). Catalysed by hypoxanthine phosphoribosyltransferase: X996_1157.
Xanthine <=> Xanthosine 5'-phosphate. Xanthosine 5'-phosphate + Diphosphate <=> Xanthine + 5-Phospho-alpha-D-ribose 1-diphosphate (R02142, EC 2.4.2.8). Catalysed by hypoxanthine phosphoribosyltransferase: X996_1157.
Xanthosine 5'-phosphate <=> Xanthosine. Xanthosine 5'-phosphate + H2O <=> Xanthosine + Orthophosphate (R02719, EC 3.1.3.5). Catalysed by 5'/3'-nucleotidase: surE.
